adenosylcobalamin salvage from cobalamin in an organism or community that the file does not name
Subsystem of Andres (Talon-Jost/SynCom), a genome-scale metabolic model of an organism or community that the file does not name. It holds 4 reactions and 1 gene.

1. ATP:cob(I)yrinic acid-a,c-diamide Cobeta-adenosyltransferase (rxn03535_c0), EC 2.5.1.17
   ATP + Cob(I)yrinate diamide <=> Triphosphate + Adenosyl cobyrinate diamide  (cytosol)
   Genes: gnl_DSMZ_unitig_0_quiver_consensus_5095765_5095157

2. ATP:cobinamide Cobeta-adenosyltransferase (rxn05029_c0), EC 2.5.1.17
   ATP + Cobinamide <=> Triphosphate + Adenosyl cobinamide  (cytosol)
   Genes: gnl_DSMZ_unitig_0_quiver_consensus_5095765_5095157

3. ATP:cob(I)alamin Co-beta-adenosyltransferase (rxn08194_c0), EC 2.5.1.17
   ATP + Cbl <=> Triphosphate + Calomide  (cytosol)
   Genes: gnl_DSMZ_unitig_0_quiver_consensus_5095765_5095157

4. cob(I)alamin adenosyltransferase (rxn10091_c0), EC 2.5.1.17
   H2O + ATP + Cbl => PPi + Phosphate + H+ + Calomide  (cytosol)
   Genes: gnl_DSMZ_unitig_0_quiver_consensus_5095765_5095157